Desulfovibrio desulfuricans G20 SEED model (ModelSEED/ProjectNotebooks): Reactions with no subsystem (part 2 of 3)
Organism: Desulfovibrio desulfuricans
550 reactions and 294 genes.

reaction | equation | compartment | EC | gene rule | PMID
10-methyl-3-hydroxy-dodecanoyl-ACP hydro-lyase | 10-methyl-3-hydroxy-dodecanoyl-ACP ⇌ H2O + 10-methyl-trans-dodec-2-enoyl-ACP | cytosol | 4.2.1.0 | peg.1747 | -
10-methyl-trans-dodec-2-enoyl-ACP:NAD+ oxidoreductase (A-specific) | NADH + H+ + 10-methyl-trans-dodec-2-enoyl-ACP → NAD + 10-methyl-dodecanoyl-ACP | cytosol | 1.3.1.0 | peg.25 | -
10-methyl-dodecanoyl-ACP:malonyl-[acyl-carrier-protein] C-acyltransferase (decarboxylating) | H+ + Malonyl-acyl-carrierprotein- + 10-methyl-dodecanoyl-ACP → CO2 + ACP + 12-methyl-3-oxo-tetra-decanoyl-ACP | cytosol | 2.3.1.0 | peg.2786 and peg.2789 | -
12-methyl-3-oxo-tetra-decanoyl-ACP:NADP+ oxidoreductase | NADPH + H+ + 12-methyl-3-oxo-tetra-decanoyl-ACP ⇌ NADP + 12-methyl-3-hydroxy-tetra-decanoyl-ACP | cytosol | 1.1.1.0 | peg.2787 | -
12-methyl-3-hydroxy-tetra-decanoyl-ACP hydro-lyase | 12-methyl-3-hydroxy-tetra-decanoyl-ACP ⇌ H2O + 12-methyl-trans-tetra-dec-2-enoyl-ACP | cytosol | 4.2.1.0 | peg.1747 | -
12-methyl-trans-tetra-dec-2-enoyl-ACP:NAD+ oxidoreductase (A-specific) | NADH + H+ + 12-methyl-trans-tetra-dec-2-enoyl-ACP → NAD + 12-methyl-tetra-decanoyl-ACP | cytosol | 1.3.1.0 | peg.25 | -
12-methyl-tetra-decanoyl-ACP:malonyl-[acyl-carrier-protein] C-acyltransferase (decarboxylating) | H+ + Malonyl-acyl-carrierprotein- + 12-methyl-tetra-decanoyl-ACP → CO2 + ACP + 14-methyl-3-oxo-hexa-decanoyl-ACP | cytosol | 2.3.1.0 | peg.2786 and peg.2789 | -
14-methyl-3-oxo-hexa-decanoyl-ACP:NADP+ oxidoreductase | NADPH + H+ + 14-methyl-3-oxo-hexa-decanoyl-ACP ⇌ NADP + 14-methyl-3-hydroxy-hexa-decanoyl-ACP | cytosol | 1.1.1.0 | peg.2787 | -
14-methyl-3-hydroxy-hexa-decanoyl-ACP hydro-lyase | 14-methyl-3-hydroxy-hexa-decanoyl-ACP ⇌ H2O + 14-methyl-trans-hexa-dec-2-enoyl-ACP | cytosol | 4.2.1.0 | peg.1747 | -
14-methyl-trans-hexa-dec-2-enoyl-ACP:NAD+ oxidoreductase (A-specific) | NADH + H+ + 14-methyl-trans-hexa-dec-2-enoyl-ACP → NAD + 14-methyl-hexa-decanoyl-ACP | cytosol | 1.3.1.0 | peg.25 | -
4-methyl-3-oxo-pentanoyl-ACP:NADP+ oxidoreductase | NADPH + H+ + 4-methyl-3-oxo-pentanoyl-ACP ⇌ NADP + 4-methyl-3-hydroxy-pentanoyl-ACP | cytosol | 1.1.1.0 | peg.2787 | -
4-methyl-3-hydroxy-pentanoyl-ACP hydro-lyase | 4-methyl-3-hydroxy-pentanoyl-ACP ⇌ H2O + 4-methyl-trans-pent-2-enoyl-ACP | cytosol | 4.2.1.0 | peg.1747 | -
4-methyl-trans-pent-2-enoyl-ACP:NAD+ oxidoreductase (A-specific) | NADH + H+ + 4-methyl-trans-pent-2-enoyl-ACP → NAD + 4-methyl-pentanoyl-ACP | cytosol | 1.3.1.0 | peg.25 | -
4-methyl-pentanoyl-ACP:malonyl-[acyl-carrier-protein] C-acyltransferase (decarboxylating) | H+ + Malonyl-acyl-carrierprotein- + 4-methyl-pentanoyl-ACP → CO2 + ACP + 6-methyl-3-oxo-heptanoyl-ACP | cytosol | 2.3.1.0 | peg.2786 and peg.2789 | -
6-methyl-3-oxo-heptanoyl-ACP:NADP+ oxidoreductase | NADPH + H+ + 6-methyl-3-oxo-heptanoyl-ACP ⇌ NADP + 6-methyl-3-hydroxy-heptanoyl-ACP | cytosol | 1.1.1.0 | peg.2787 | -
6-methyl-3-hydroxy-heptanoyl-ACP hydro-lyase | 6-methyl-3-hydroxy-heptanoyl-ACP ⇌ H2O + 6-methyl-trans-hept-2-enoyl-ACP | cytosol | 4.2.1.0 | peg.1747 | -
6-methyl-trans-hept-2-enoyl-ACP:NAD+ oxidoreductase (A-specific) | NADH + H+ + 6-methyl-trans-hept-2-enoyl-ACP → NAD + 6-methyl-heptanoyl-ACP | cytosol | 1.3.1.0 | peg.25 | -
6-methyl-heptanoyl-ACP:malonyl-[acyl-carrier-protein] C-acyltransferase (decarboxylating) | H+ + Malonyl-acyl-carrierprotein- + 6-methyl-heptanoyl-ACP → CO2 + ACP + 8-methyl-3-oxo-nonanoyl-ACP | cytosol | 2.3.1.0 | peg.2786 and peg.2789 | -
8-methyl-3-oxo-nonanoyl-ACP:NADP+ oxidoreductase | NADPH + H+ + 8-methyl-3-oxo-nonanoyl-ACP ⇌ NADP + 8-methyl-3-hydroxy-nonanoyl-ACP | cytosol | 1.1.1.0 | peg.2787 | -
8-methyl-3-hydroxy-nonanoyl-ACP hydro-lyase | 8-methyl-3-hydroxy-nonanoyl-ACP ⇌ H2O + 8-methyl-trans-non-2-enoyl-ACP | cytosol | 4.2.1.0 | peg.1747 | -
8-methyl-trans-non-2-enoyl-ACP:NAD+ oxidoreductase (A-specific) | NADH + H+ + 8-methyl-trans-non-2-enoyl-ACP → NAD + 8-methyl-nonanoyl-ACP | cytosol | 1.3.1.0 | peg.25 | -
8-methyl-nonanoyl-ACP:malonyl-[acyl-carrier-protein] C-acyltransferase (decarboxylating) | H+ + Malonyl-acyl-carrierprotein- + 8-methyl-nonanoyl-ACP → CO2 + ACP + 10-methyl-3-oxo-undecanoyl-ACP | cytosol | 2.3.1.0 | peg.2786 and peg.2789 | -
10-methyl-3-oxo-undecanoyl-ACP:NADP+ oxidoreductase | NADPH + H+ + 10-methyl-3-oxo-undecanoyl-ACP ⇌ NADP + 10-methyl-3-hydroxy-undecanoyl-ACP | cytosol | 1.1.1.0 | peg.2787 | -
10-methyl-3-hydroxy-undecanoyl-ACP hydro-lyase | 10-methyl-3-hydroxy-undecanoyl-ACP ⇌ H2O + 10-methyl-trans-undec-2-enoyl-ACP | cytosol | 4.2.1.0 | peg.1747 | -
10-methyl-trans-undec-2-enoyl-ACP:NAD+ oxidoreductase (A-specific) | NADH + H+ + 10-methyl-trans-undec-2-enoyl-ACP → NAD + 10-methyl-undecanoyl-ACP | cytosol | 1.3.1.0 | peg.25 | -
10-methyl-undecanoyl-ACP:malonyl-[acyl-carrier-protein] C-acyltransferase (decarboxylating) | H+ + Malonyl-acyl-carrierprotein- + 10-methyl-undecanoyl-ACP → CO2 + ACP + 12-methyl-3-oxo-tridecanoyl-ACP | cytosol | 2.3.1.0 | peg.2786 and peg.2789 | -
12-methyl-3-oxo-tridecanoyl-ACP:NADP+ oxidoreductase | NADPH + H+ + 12-methyl-3-oxo-tridecanoyl-ACP ⇌ NADP + 12-methyl-3-hydroxy-tridecanoyl-ACP | cytosol | 1.1.1.0 | peg.2787 | -
12-methyl-3-hydroxy-tridecanoyl-ACP hydro-lyase | 12-methyl-3-hydroxy-tridecanoyl-ACP ⇌ H2O + 12-methyl-trans-tridec-2-enoyl-ACP | cytosol | 4.2.1.0 | peg.1747 | -
12-methyl-trans-tridec-2-enoyl-ACP:NAD+ oxidoreductase (A-specific) | NADH + H+ + 12-methyl-trans-tridec-2-enoyl-ACP → NAD + 12-methyl-tridecanoyl-ACP | cytosol | 1.3.1.0 | peg.25 | -
12-methyl-tridecanoyl-ACP:malonyl-[acyl-carrier-protein] C-acyltransferase (decarboxylating) | H+ + Malonyl-acyl-carrierprotein- + 12-methyl-tridecanoyl-ACP → CO2 + ACP + 14-methyl-3-oxo-pentadecanoyl-ACP | cytosol | 2.3.1.0 | peg.2786 and peg.2789 | -
14-methyl-3-oxo-pentadecanoyl-ACP:NADP+ oxidoreductase | NADPH + H+ + 14-methyl-3-oxo-pentadecanoyl-ACP ⇌ NADP + 14-methyl-3-hydroxy-pentadecanoyl-ACP | cytosol | 1.1.1.0 | peg.2787 | -
14-methyl-3-hydroxy-pentadecanoyl-ACP hydro-lyase | 14-methyl-3-hydroxy-pentadecanoyl-ACP ⇌ H2O + 14-methyl-trans-pentadec-2-enoyl-ACP | cytosol | 4.2.1.0 | peg.1747 | -
14-methyl-trans-pentadec-2-enoyl-ACP:NAD+ oxidoreductase (A-specific) | NADH + H+ + 14-methyl-trans-pentadec-2-enoyl-ACP → NAD + 14-methyl-pentadecanoyl-ACP | cytosol | 1.3.1.0 | peg.25 | -
1-tetradec-7-enoyl-sn-glycerol 3-phosphate O-acyltransferase (n-C14:1) | Tetradecenoyl-ACP + 1-tetradec-7-enoyl-sn-glycerol 3-phosphate → ACP + 1,2-ditetradec-7-enoyl-sn-glycerol 3-phosphate | cytosol | 2.3.1.51 | peg.1311 | -
CDP-diacylglycerol synthetase (n-C14:1) | CTP + 1,2-ditetradec-7-enoyl-sn-glycerol 3-phosphate ⇌ PPi + CDP-1,2-ditetradec-7-enoylglycerol | cytosol | 2.7.7.41 | peg.954 | -
Phosphatidylserine syntase (n-C14:1) | L-Serine + CDP-1,2-ditetradec-7-enoylglycerol → CMP + H+ + phosphatidylserine ditetradec-7-enoyl | cytosol | 2.7.8.8 | peg.2940 | -
Phosphatidylserine decarboxylase (n-C14:1) | 2 H+ + phosphatidylserine ditetradec-7-enoyl ⇌ CO2 + phosphatidylethanolamine ditetradec-7-enoyl | cytosol | 4.1.1.65 | peg.2939 | -
Phosphatidylglycerol synthase (n-C14:1) | Glycerol-3-phosphate + CDP-1,2-ditetradec-7-enoylglycerol ⇌ CMP + Phosphatidylglycerophosphate ditetradec-7-enoyl | cytosol | 2.7.8.5 | peg.2280 | -
phosphatidylglycerol phosphate phosphatase (n-C14:1) | H2O + Phosphatidylglycerophosphate ditetradec-7-enoyl → Phosphate + H+ + Phosphatidylglycerol ditetradec-7-enoyl | cytosol | 3.1.3.27 | peg.382 | -
glycerol-3-phosphate acyltransferase (C12:0) | Glycerol-3-phosphate + Dodecanoyl-ACP → ACP + 1-dodecanoyl-sn-glycerol 3-phosphate | cytosol | 2.3.1.15 | peg.2785 and peg.828 | -
1-tetradecanoyl-sn-glycerol 3-phosphate O-acyltransferase (n-C12:0) | Dodecanoyl-ACP + 1-dodecanoyl-sn-glycerol 3-phosphate → ACP + 1,2-didodecanoyl-sn-glycerol 3-phosphate | cytosol | 2.3.1.51 | peg.1311 | -
CDP-diacylglycerol synthetase (n-C12:0) | CTP + 1,2-didodecanoyl-sn-glycerol 3-phosphate ⇌ PPi + CDP-1,2-didodecanoylglycerol | cytosol | 2.7.7.41 | peg.954 | -
Phosphatidylglycerol synthase (n-C12:0) | Glycerol-3-phosphate + CDP-1,2-didodecanoylglycerol ⇌ CMP + Phosphatidylglycerophosphate didodecanoyl | cytosol | 2.7.8.5 | peg.2280 | -
phosphatidylglycerol phosphate phosphatase (n-C14:0) | H2O + Phosphatidylglycerophosphate didodecanoyl → Phosphate + H+ + Phosphatidylglycerol didodecanoyl | cytosol | 3.1.3.27 | peg.382 | -
Phosphatidylserine syntase (n-C12:0) | L-Serine + CDP-1,2-didodecanoylglycerol → CMP + H+ + phosphatidylserine didodecanoyl | cytosol | 2.7.8.8 | peg.2940 | -
Phosphatidylserine decarboxylase (n-C12:0) | 2 H+ + phosphatidylserine didodecanoyl ⇌ CO2 + phosphatidylethanolamine didodecanoyl | cytosol | 4.1.1.65 | peg.2939 | -
Phosphatidylglycerol synthase (n-C16:1) | Glycerol-3-phosphate + CDP-1,2-dihexadec-9-enoylglycerol ⇌ CMP + Phosphatidylglycerophosphate dihexadec-9-enoyl | cytosol | 2.7.8.5 | peg.2280 | -
phosphatidylglycerol phosphate phosphatase (n-C16:1) | H2O + Phosphatidylglycerophosphate dihexadec-9-enoyl → Phosphate + H+ + Phosphatidylglycerol dihexadec-9-enoyl | cytosol | 3.1.3.27 | peg.382 | -
glycerol-3-phosphate acyltransferase (C18:0) | Glycerol-3-phosphate + Octadecanoyl-ACP → ACP + 1-octadecanoyl-sn-glycerol 3-phosphate | cytosol | 2.3.1.15 | peg.2785 and peg.828 | -
glycerol-3-phosphate acyltransferase (C14:0) | Glycerol-3-phosphate + Myristoyl-ACP → ACP + 1-tetradecanoyl-sn-glycerol 3-phosphate | cytosol | 2.3.1.15 | peg.2785 and peg.828 | -
glycerol-3-phosphate dehydrogenase (demethylmenaquinone-8) | Glycerol-3-phosphate + 2-Demethylmenaquinone 8 → Glycerone-phosphate + 2-Demethylmenaquinol 8 | cytosol | 1.1.99.5 | peg.1918 | -
D-Fructose 1-phosphate D-glyceraldehyde-3-phosphate-lyase | D-fructose-1-phosphate ⇌ Glycerone-phosphate + D-Glyceraldehyde | cytosol | 4.1.2.13 | peg.2699 | -
Glycerone phosphate phosphohydrolase (alkaline optimum) | H2O + Glycerone-phosphate → Phosphate + H+ + Glycerone | cytosol | 3.1.3.1 | peg.1521 | -
fumarate reductase | Fumarate + 2-Demethylmenaquinol 8 ⇌ Succinate + 2-Demethylmenaquinone 8 | cytosol | 1.3.99.1 | peg.1645 and peg.1646 | -
fumarate reductase | Fumarate + Menaquinol 8 ⇌ Succinate + Menaquinone 8 | cytosol | 1.3.99.1 | peg.1645 and peg.1646 | -
succinate transporter in/out via proton symport | Succinate [extracellular] + H+ [extracellular] ⇌ Succinate [cytosol] + H+ [cytosol] | several | 2.A.56.-.- | peg.1258 or peg.2254 or peg.82 | -
succinate dehydrogenase (irreversible) | Succinate + Ubiquinone-8 ⇌ Fumarate + Ubiquinol-8 | cytosol | 1.3.99.1 | peg.1645 and peg.1646 | -
fumarate transport in/out via proton symport | H+ [extracellular] + Fumarate [extracellular] ⇌ H+ [cytosol] + Fumarate [cytosol] | several | 2.A.56.-.- | peg.1258 or peg.2254 or peg.82 | -
N-Succinyl-LL-2,6-diaminoheptanedioate amidohydrolase | H2O + N-Succinyl-L-2,6-diaminopimelate ⇌ Succinate + LL-2,6-Diaminopimelate | cytosol | 3.5.1.18 | GAP FILLING | -
NADH dehydrogenase (menaquinone-8 & 0 protons) | NADH + H+ + Menaquinone 8 → NAD + Menaquinol 8 | cytosol | 1.6.5.3 | peg.383 | -
cytochrome oxidase bd (menaquinol-8: 2 protons) | 0.5 O2 [cytosol] + 2 H+ [cytosol] + Menaquinol 8 [cytosol] → H2O [cytosol] + 2 H+ [extracellular] + Menaquinone 8 [cytosol] | several | - | peg.2892 and peg.2935 | -
Glycolate oxidase | Glycolate + Menaquinone 8 → Glyoxalate + Menaquinol 8 | cytosol | - | peg.3003 | -
L-Alanine:glyoxylate aminotransferase | L-Alanine + Glyoxalate ⇌ Pyruvate + Glycine | cytosol | 2.6.1.44 | peg.2690 | -
Gly-Try aminopeptidase | H2O + Gly-Tyr ⇌ Glycine + L-Tyrosine | cytosol | 3.4.11.2 | peg.2198 or peg.242 | -
Gly-Phe aminopeptidase | H2O + Gly-Phe ⇌ Glycine + L-Phenylalanine | cytosol | 3.4.11.2 | peg.2198 or peg.242 | -
aminopeptidase | H2O + gly-asp-L ⇌ Glycine + L-Aspartate | cytosol | 3.4.11.2 | peg.2198 or peg.242 | -
glycine transport in/out via proton symport | Glycine [extracellular] + H+ [extracellular] ⇌ Glycine [cytosol] + H+ [cytosol] | several | 2.A.3.1.- | peg.3245 | -
Gly-Leu aminopeptidase | H2O + Gly-Leu ⇌ Glycine + L-Leucine | cytosol | 3.4.11.2 | peg.2198 or peg.242 | -
Protein synthesis (B. subtilis) | 0.4928 L-Glutamate + 0.7723 Glycine + 0.5051 L-Alanine + 0.6114 L-Lysine + 0.2801 L-Aspartate + 0.3653 L-Arginine + 0.4928 L-Glutamine + 0.4091 L-Serine + 0.2145 L-Methionine + 0.1028 L-Tryptophan + 0.3329 L-Phenylalanine + 0.2097 L-Tyrosine + 0.1073 L-Cysteine + 0.6555 L-Leucine + 0.1546 L-Histidine + 0.3041 L-Proline + 0.2801 L-Asparagine + 0.5807 L-Valine + 0.3526 L-Threonine + 0.5107 L-Isoleucine ⇌ Protein | cytosol | - | peg.1018 and peg.1308 and peg.1369 and peg.1739 and peg.1782 and peg.1783 and peg.1784 and peg.1814 and peg.1815 and peg.1929 and peg.2081 and peg.2111 and peg.2162 and peg.2192 and peg.2194 and peg.2195 and peg.2196 and peg.2197 and peg.2200 and peg.2201 and peg.2202 and peg.2203 and peg.2204 and peg.2205 and peg.2206 and peg.2207 and peg.2208 and peg.2209 and peg.2210 and peg.2211 and peg.2212 and peg.2213 and peg.2214 and peg.2215 and peg.2216 and peg.2217 and peg.2218 and peg.2219 and peg.2220 and peg.2293 and peg.2310 and peg.2314 and peg.2316 and peg.2317 and peg.2492 and peg.2632 and peg.2662 and peg.2732 and peg.2783 and peg.2798 and peg.2802 and peg.2851 and peg.2852 and peg.2853 and peg.2854 and peg.2856 and peg.2903 and peg.3015 and peg.3016 and peg.3037 and peg.3082 and peg.3083 and peg.3084 and peg.3107 and peg.3646 and peg.3780 and peg.3781 and peg.3782 and peg.39 and peg.40 and peg.517 and peg.518 and peg.520 and peg.755 and peg.852 and peg.924 and peg.928 | -
aminopeptidase | H2O + Gly-Met ⇌ Glycine + L-Methionine | cytosol | 3.4.11.2 | peg.2198 or peg.242 | -
Gly-Cys aminopeptidase | H2O + Gly-Cys ⇌ Glycine + L-Cysteine | cytosol | 3.4.11.2 | peg.2198 or peg.242 | -
aminopeptidase | H2O + gly-glu-L ⇌ L-Glutamate + Glycine | cytosol | - | peg.2198 or peg.242 | -
(5-Glutamyl)-peptide:amino-acid 5-glutamyltransferase | L-Glutamate + H+ + L-3-Cyanoalanine → H2O + CO2 + gamma-Glutamyl-3-aminopropiononitrile | cytosol | 2.3.2.2 | peg.1434 | -
glutathione hydralase (periplasmic) | H2O + GSH ⇌ L-Glutamate + Cys-Gly | cytosol | 2.3.2.2 | peg.1434 | -
(5-Glutamyl)-peptide:amino-acid 5-glutamyltransferase | L-Glutamate + L-3-Cyanoalanine ⇌ H2O + gamma-Glutamyl-beta-cyanoalanine | cytosol | 2.3.2.2 | peg.1434 | -
aminopeptidase | H2O + ala-L-glu-L ⇌ L-Glutamate + L-Alanine | cytosol | - | peg.2198 or peg.242 | -
4-Hydroxy-L-glutamate:2-oxoglutarate aminotransferase | 2-Oxoglutarate + 4-Hydroxy-L-glutamate ⇌ L-Glutamate + 4-Hydroxy-2-oxoglutarate | cytosol | 2.6.1.23 | peg.2053 or peg.2428 or peg.3137 or peg.340 | -
10-Formyltetrahydrofolate:L-glutamate ligase (ADP-forming) | ATP + L-Glutamate + 10-Formyltetrahydrofolate → ADP + Phosphate + H+ + 10-Formyl-THF-L-glutamate | cytosol | 6.3.2.12 | peg.3364 | -
N-Succinyl-L-2,6-diaminoheptanedioate:2-ocoglytarate | 2-Oxoglutarate + N-Succinyl-L-2,6-diaminopimelate ⇌ L-Glutamate + N-Succinyl-L-2-amino-6-oxopimelate | cytosol | 2.6.1.17 | GAP FILLING | -
Succinyl-CoA:2,3,4,5-tetrahydropyridine-2,6-dicarboxylate | H2O + Succinyl-CoA + tetrahydrodipicolinate ⇌ CoA + N-Succinyl-L-2-amino-6-oxopimelate | cytosol | 2.3.1.117 | GAP FILLING | -
aminopeptidase | H2O + H+ + met-L-ala-L ⇌ L-Alanine + L-Methionine | cytosol | - | peg.2198 or peg.242 | -
aminopeptidase | H2O + ala-L-Thr-L ⇌ L-Alanine + L-Threonine | cytosol | 3.4.11.2 | peg.2198 or peg.242 | -
aminopeptidase | H2O + Ala-Leu ⇌ L-Alanine + L-Leucine | cytosol | 3.4.11.2 | peg.2198 or peg.242 | -
aminopeptidase | H2O + Ala-His ⇌ L-Alanine + L-Histidine | cytosol | 3.4.11.2 | peg.2198 or peg.242 | -
aminopeptidase | H2O + Ala-Gln ⇌ L-Alanine + L-Glutamine | cytosol | 3.4.11.2 | peg.2198 or peg.242 | -
aminopeptidase | H2O + L-alanylglycine ⇌ Glycine + L-Alanine | cytosol | 3.4.13.18 | peg.2198 or peg.242 | -
membrane alanyl aminopeptidase | H2O + Cys-Gly ⇌ Glycine + L-Cysteine | cytosol | 3.4.11.2 | peg.2198 or peg.242 | -
aminopeptidase | H2O + Gly-Gln ⇌ Glycine + L-Glutamine | cytosol | 3.4.13.18 | peg.2198 or peg.242 | -
aminopeptidase | H2O + gly-asn-L ⇌ Glycine + L-Asparagine | cytosol | 3.4.11.2 | peg.2198 or peg.242 | -
Carbon-dioxide:L-glutamine amido-ligase (ADP-forming, | H2O + 2 ATP + L-Glutamine + H2CO3 → 2 ADP + Phosphate + L-Glutamate + H+ + Carbamoylphosphate | cytosol | 6.3.5.5 | peg.1843 and peg.2531 | -
Carbamoyl-phosphate:L-aspartate carbamoyltransferase | L-Aspartate + Carbamoylphosphate → Phosphate + 2 H+ + N-Carbamoyl-L-aspartate | cytosol | 2.1.3.2 | peg.2986 | -
(S)-Dihydroorotate amidohydrolase | H2O + S-Dihydroorotate ⇌ H+ + N-Carbamoyl-L-aspartate | cytosol | 3.5.2.3 | peg.2987 | -
rxn05144 | L-Glutamine + Glyceraldehyde3-phosphate + D-Ribulose5-phosphate → 3 H2O + Phosphate + Pyridoxal phosphate + L-Glutamate + 2 H+ | cytosol | - | GAP FILLING | -
thiazole phosphate synthesis | ATP + L-Tyrosine + L-Cysteine + 1-deoxy-D-xylulose5-phosphate → H2O + CO2 + PPi + AMP + L-Alanine + 4-Methyl-5--2-phosphoethyl-thiazole + 4-Hydroxy-benzylalcohol | cytosol | - | peg.3438 and peg.959 and peg.960 and peg.961 | -
aminopeptidase | H2O + ala-L-asp-L ⇌ L-Alanine + L-Aspartate | cytosol | 3.4.11.2 | peg.2198 or peg.242 | -
UDP-N-acetylmuramate:L-alanine ligase (ADP-forming) | ATP + L-Alanine + UDP-MurNAc → ADP + Phosphate + H+ + UDP-N-acetylmuramoyl-L-alanine | cytosol | 6.3.2.8 | peg.872 | -
UDP-N-acetylmuramoyl-L-alanine:D-glutamate ligase(ADP-forming) | ATP + D-Glutamate + UDP-N-acetylmuramoyl-L-alanine → ADP + Phosphate + H+ + UDP-N-acetylmuramoyl-L-alanyl-D-glutamate | cytosol | 6.3.2.9 | peg.869 | -
L-Alanine racemase | L-Alanine ⇌ D-Alanine | cytosol | 5.1.1.1 | GAP FILLING | -
D-AlanineD-Alanine ligase (ADP-forming) | ATP + 2 D-Alanine → ADP + Phosphate + H+ + Ala-Ala | cytosol | 6.3.2.4 | peg.1876 or peg.3295 | -
UDP-N-acetylmuramoyl-L-alanyl-D-glutamyl-meso-2,6- | ATP + Ala-Ala + UDP-N-acetylmuramoyl-L-alanyl-D-gamma-glutamyl-meso-2-6-diaminopimelate → ADP + Phosphate + H+ + UDP-N-acetylmuramoyl-L-alanyl-D-glutamyl-6-carboxy-L-lysyl-D-alanyl- D-alanine | cytosol | 6.3.2.10 | peg.867 | -
UDPMurAc(oyl-L-Ala-D-gamma-Glu-L-Lys-D-Ala-D-Ala):undecaprenyl- | Undecaprenylphosphate + UDP-N-acetylmuramoyl-L-alanyl-D-glutamyl-6-carboxy-L-lysyl-D-alanyl- D-alanine ⇌ UMP + Undecaprenyl-diphospho-N-acetylmuramoyl-L-alanyl-D-glutamyl-meso-2-6-diaminopimeloyl-D-alanyl-D-alanine | cytosol | 2.7.8.13 | peg.868 | -
ATP:nucleoside-phosphate phosphotransferase | ATP + UMP ⇌ ADP + UDP | cytosol | 2.7.4.4 | peg.1304 | -
UDPMurAc(oyl-L-Ala-D-gamma-Glu-L-Lys-D-Ala-D-Ala):undecaprenyl- | Undecaprenylphosphate + UDPMurAc(oyl-L-Ala-D-gamma-Glu-L-Lys-D-Ala-D-Ala) ⇌ UMP + MurAc(oyl-L-Ala-D-gamma-Glu-L-Lys-D-Ala-D-Ala)-diphospho- undecaprenol | cytosol | 2.7.8.13 | peg.868 | -
UDP-N-acetylglucosamine-N-acetylmuramyl-(pentapeptide)pyrophosphoryl-undecaprenol N-acetylglucosamine transferase | UDP-N-acetylglucosamine + MurAc(oyl-L-Ala-D-gamma-Glu-L-Lys-D-Ala-D-Ala)-diphospho- undecaprenol ⇌ UDP + Undecaprenyl-diphospho-N-acetylmuramoyl-(N-acetylglucosamine)-L-alanyl-gamma-D-glutamyl-L-lysyl-D-alanyl-D-alanine | cytosol | 2.4.1.227 | peg.871 | -
Undecaprenyl-diphospho-N-acetylmuramoyl-(N-acetylglucosamine)- | ATP + NH3 + Undecaprenyl-diphospho-N-acetylmuramoyl-(N-acetylglucosamine)-L-alanyl-gamma-D-glutamyl-L-lysyl-D-alanyl-D-alanine → ADP + Phosphate + H+ + Undecaprenyl-diphospho-N-acetylmuramoyl-(N-acetylglucosamine)-L-alanyl-D-isoglutaminyl-L-lysyl-D-alanyl-D-alanine | cytosol | 6.3.1.2 | peg.760 | -
UDP-N-acetylglucosamine-N-acetylmuramyl-(pentapeptide)pyrophosphoryl-undecaprenol N-acetylglucosamine transferase | UDP-N-acetylglucosamine + Undecaprenyl-diphospho-N-acetylmuramoyl-L-alanyl-D-glutamyl-meso-2-6-diaminopimeloyl-D-alanyl-D-alanine ⇌ UDP + Undecaprenyl-diphospho-N-acetylmuramoyl--N-acetylglucosamine-L-ala-D-glu-meso-2-6-diaminopimeloyl-D-ala-D-ala | cytosol | 2.4.1.227 | peg.871 | -
Undecaprenyl-diphospho-N-acetylmuramoyl-(N-acetylglucosamine)- | ATP + NH3 + Undecaprenyl-diphospho-N-acetylmuramoyl--N-acetylglucosamine-L-ala-D-glu-meso-2-6-diaminopimeloyl-D-ala-D-ala → ADP + Phosphate + H+ + Undecaprenyl-diphospho-N-acetylmuramoyl-(N-acetylglucosamine)-L-alanyl-D-glutaminyl-meso-2,6-diaminopimeloyl-D-alanyl-D-alanine | cytosol | 6.3.1.2 | peg.760 | -
L-Aspartic acid:oxygen oxidoreductase (deaminating) | H2O + O2 + L-Aspartate → NH3 + H2O2 + Oxaloacetate | cytosol | 1.4.3.2 | peg.1156 | -
L-methionine:oxidized-thioredoxin S-oxidoreductase | H2O + L-Methionine + trdox ⇌ L-Methionine S-oxide + trdrd | cytosol | 1.8.4.13 | peg.3259 or peg.504 | -
Ribonucleotide reductase: GTP | GTP + trdrd → H2O + dGTP + trdox | cytosol | 1.17.4.2 | peg.1067 or peg.3165 | -
DNA synthesis | 0.884 dATP + 0.6692 dGTP + 0.6684 dCTP + 0.8807 TTP ⇌ 3.1023 PPi + DNA | cytosol | - | (peg.1151 and peg.2152 and peg.2241 and peg.2290 and peg.507 and peg.508 and peg.509 and peg.510 and peg.572 and peg.726 and peg.762) or (peg.1151 and peg.2152 and peg.2241 and peg.322 and peg.507 and peg.508 and peg.509 and peg.510 and peg.572 and peg.726 and peg.762) | -
ATP:nucleoside-diphosphate phosphatransferase | ATP + dGDP ⇌ ADP + dGTP | cytosol | 2.7.4.6 | peg.646 | -
Ribonucleotide reductase: ATP | ATP + trdrd → H2O + dATP + trdox | cytosol | 1.17.4.2 | peg.1067 or peg.3165 | -
guanylate kinase (GMP:dATP) | dATP + GMP ⇌ GDP + dADP | cytosol | 2.7.4.8 | peg.3072 or peg.3381 | -
ATP:nucleoside-diphosphate phosphatransferase | ATP + dADP ⇌ ADP + dATP | cytosol | 2.7.4.6 | peg.646 | -
Ribonucleotide reductase: UTP | UTP + trdrd → H2O + dUTP + trdox | cytosol | 1.17.4.2 | peg.1067 or peg.3165 | -
hydrogen peroxide reductase (thioredoxin) | H2O2 + trdrd → 2 H2O + trdox | cytosol | 1.11.1.- | peg.2282 or peg.3684 | -
Ribonucleotide reductase: CTP | CTP + trdrd → H2O + dCTP + trdox | cytosol | 1.17.4.2 | peg.1067 or peg.3165 | -
TYRt6 | H+ [extracellular] + L-Tyrosine [extracellular] ⇌ H+ [cytosol] + L-Tyrosine [cytosol] | several | 2.A.3.1.- | peg.3239 | -
Glycolate oxidase | Glycolate + Ubiquinone-8 ⇌ Glyoxalate + Ubiquinol-8 | cytosol | - | peg.3003 | -
glycerol-3-phosphate dehydrogenase (menaquinone-8) | Glycerol-3-phosphate + Menaquinone 8 → Glycerone-phosphate + Menaquinol 8 | cytosol | 1.1.99.5 | peg.1918 | -
dihydroorotic acid (menaquinone-8) | S-Dihydroorotate + Menaquinone 8 → Orotate + Menaquinol 8 | cytosol | 1.3.3.1 | peg.562 and peg.563 | -
Orotidine-5'-phosphate:pyrophosphate phosphoribosyltransferase | PRPP + Orotate → PPi + Orotidylic acid | cytosol | 2.4.2.10 | peg.3161 | -
Orotidine-5'-phosphate carboxy-lyase | H+ + Orotidylic acid → CO2 + UMP | cytosol | 4.1.1.23 | peg.3071 | -
Hydrogenase (menaquinone8: 2 protons) | 2 H+ [cytosol] + H2 [cytosol] + Menaquinone 8 [cytosol] → 2 H+ [extracellular] + Menaquinol 8 [cytosol] | several | 1.18.99.1 | peg.2458 and peg.2459 | -
NADH dehydrogenase (demethylmenaquinone-8 & 0 protons) | NADH + H+ + 2-Demethylmenaquinone 8 → NAD + 2-Demethylmenaquinol 8 | cytosol | 1.6.5.3 | peg.383 | -
Glycolate oxidase | Glycolate + 2-Demethylmenaquinone 8 → Glyoxalate + 2-Demethylmenaquinol 8 | cytosol | - | peg.3003 | -
S-adenosylmethione:2-demethylmenaquinone methyltransferase | S-Adenosyl-L-methionine + 2-Demethylmenaquinone 8 → S-Adenosyl-homocysteine + H+ + Menaquinone 8 | cytosol | - | peg.2839 | -
Methyltransferase | S-Adenosyl-homocysteine + H+ + 5-Methyltetrahydropteroyltri-L-glutamate ⇌ S-Adenosyl-L-methionine + Tetrahydropteroyltri-L-glutamate | cytosol | 2.1.1.- | peg.623 | -
Biotin synthase | S-Adenosyl-L-methionine + S + Dethiobiotin → L-Methionine + H+ + BIOT + 5'-Deoxyadenosine | cytosol | 2.8.1.6 | peg.2910 | -
2-octaprenyl-6-hydroxyphenol methylase | S-Adenosyl-L-methionine + 2-Octaprenyl-6-hydroxyphenol ⇌ S-Adenosyl-homocysteine + H+ + 2-Octaprenyl-6-methoxyphenol | cytosol | 2.1.1.64 | INITIAL GAP FILLING | -
3-demethylubiquinone-9 3-o-methyltransferase | S-Adenosyl-L-methionine + 2-Octaprenyl-3-methyl-5-hydroxy-6-methoxy-1,4-benzoquinone ⇌ S-Adenosyl-homocysteine + Ubiquinone-8 | cytosol | 2.1.1.64 | GAP FILLING | -
2-octaprenyl-6-methoxyphenol hydroxylase | O2 + 2-Octaprenyl-6-methoxyphenol → H2O + 2-Octaprenyl-6-methoxy-1,4-benzoquinone | cytosol | - | GAP FILLING | -
Hydrogenase (Demethylmenaquinone-8: 2 protons) | 2 H+ [cytosol] + H2 [cytosol] + 2-Demethylmenaquinone 8 [cytosol] → 2 H+ [extracellular] + 2-Demethylmenaquinol 8 [cytosol] | several | 1.18.99.1 | peg.2458 and peg.2459 | -
Phosphatidylglycerol synthase (n-C18:1) | Glycerol-3-phosphate + CDP-1,2-dioctadec-11-enoylglycerol ⇌ CMP + Phosphatidylglycerophosphate dioctadec-11-enoyl | cytosol | 2.7.8.5 | peg.2280 | -
phosphatidylglycerol phosphate phosphatase (n-C18:1) | H2O + Phosphatidylglycerophosphate dioctadec-11-enoyl → Phosphate + H+ + Phosphatidylglycerol dioctadec-11-enoyl | cytosol | 3.1.3.27 | peg.382 | -
glycerol-3-phosphate dehydrogenase (ubiquinone-8) | Glycerol-3-phosphate + Ubiquinone-8 → Glycerone-phosphate + Ubiquinol-8 | cytosol | 1.1.99.5 | peg.1918 | -
glycerol-3-phosphate acyltransferase (C16:1) | Glycerol-3-phosphate + Hexadecenoyl-ACP → ACP + 1-hexadec-9-enoyl-sn-glycerol 3-phosphate | cytosol | 2.3.1.15 | peg.2785 and peg.828 | -
1-hexadec-7-enoyl-sn-glycerol 3-phosphate O-acyltransferase (n-C16:1) | Hexadecenoyl-ACP + 1-hexadec-9-enoyl-sn-glycerol 3-phosphate → ACP + 1,2-dihexadec-9-enoyl-sn-glycerol 3-phosphate | cytosol | 2.3.1.51 | peg.1311 | -
CDP-diacylglycerol synthetase (n-C16:1) | CTP + 1,2-dihexadec-9-enoyl-sn-glycerol 3-phosphate ⇌ PPi + CDP-1,2-dihexadec-9-enoylglycerol | cytosol | 2.7.7.41 | peg.954 | -
Phosphatidylserine syntase (n-C16:1) | L-Serine + CDP-1,2-dihexadec-9-enoylglycerol → CMP + H+ + phosphatidylserine dihexadec-9-enoyl | cytosol | 2.7.8.8 | peg.2940 | -
Phosphatidylserine decarboxylase (n-C16:1) | 2 H+ + phosphatidylserine dihexadec-9-enoyl ⇌ CO2 + phosphatidylethanolamine dihexadec-9enoyl | cytosol | 4.1.1.65 | peg.2939 | -
glycerol-3-phosphate acyltransferase (C18:1) | Glycerol-3-phosphate + Octadecenoyl-ACP → ACP + 1-octadec-11-enoyl-sn-glycerol 3-phosphate | cytosol | 2.3.1.15 | peg.2785 and peg.828 | -
1-octadec-7-enoyl-sn-glycerol 3-phosphate O-acyltransferase (n-C18:1) | Octadecenoyl-ACP + 1-octadec-11-enoyl-sn-glycerol 3-phosphate → ACP + 1,2-dioctadec-11-enoyl-sn-glycerol 3-phosphate | cytosol | 2.3.1.51 | peg.1311 | -
CDP-diacylglycerol synthetase (n-C18:1) | CTP + 1,2-dioctadec-11-enoyl-sn-glycerol 3-phosphate ⇌ PPi + CDP-1,2-dioctadec-11-enoylglycerol | cytosol | 2.7.7.41 | peg.954 | -
Phosphatidylserine syntase (n-C18:1) | L-Serine + CDP-1,2-dioctadec-11-enoylglycerol → CMP + H+ + phosphatidylserine dioctadec-11-enoyl | cytosol | 2.7.8.8 | peg.2940 | -
Phosphatidylserine decarboxylase (n-C18:1) | 2 H+ + phosphatidylserine dioctadec-11-enoyl ⇌ CO2 + phosphatidylethanolamine dioctadec-11-enoyl | cytosol | 4.1.1.65 | peg.2939 | -
glycerol-3-phosphate acyltransferase (C16:0) | Glycerol-3-phosphate + Palmitoyl-ACP → ACP + 1-hexadecanoyl-sn-glycerol 3-phosphate | cytosol | 2.3.1.15 | peg.2785 and peg.828 | -
isoheptadecanoyl-CDPdiacylglycerol-serine O-phosphatidyltransferase | L-Serine + CDP-1,2-diisoheptadecanoylglycerol → CMP + H+ + Diisoheptadecanoylphosphatidylserine | cytosol | 2.7.8.8 | peg.2940 | -
isoheptadecanoyl-phosphatidylserine decarboxylase | 2 H+ + Diisoheptadecanoylphosphatidylserine ⇌ CO2 + Diisoheptadecanoylphosphatidylethanolamine | cytosol | 4.1.1.65 | peg.2939 | -
Ammonia transport via diffusion | NH3 [extracellular] ⇌ NH3 [cytosol] | several | - | peg.3699 or peg.634 | -
Heme O synthase | H2O + Heme + Farnesyldiphosphate ⇌ PPi + hemeO | cytosol | 2.5.1.- | peg.1154 | -
Propanoate:CoA ligase (ADP-forming) | ATP + CoA + Propionate ⇌ ADP + Phosphate + Propionyl-CoA | cytosol | 6.2.1.13 | peg.2894 or peg.3562 | -
Xanthine ion-coupled transport | H+ [extracellular] + XAN [extracellular] ⇌ H+ [cytosol] + XAN [cytosol] | several | 2.A.40.-.- | peg.7 | -
Octadecanoate transport via proton symport | H+ [extracellular] + ocdca [extracellular] ⇌ H+ [cytosol] + ocdca [cytosol] | several | - | peg.1849 | -
fatty-acid--CoA ligase (octadecanoate) | ATP + CoA + H+ + ocdca → PPi + AMP + strcoa | cytosol | 6.2.1.3 | peg.208 | -
Dipeptide transport via ABC system (met-ala) | H2O [cytosol] + ATP [cytosol] + met-L-ala-L [extracellular] → ADP [cytosol] + Phosphate [cytosol] + H+ [cytosol] + met-L-ala-L [cytosol] | several | 3.A.1.5.- | (peg.1358 and peg.1359) or peg.1703 or peg.1989 or peg.2670 | -
L-Glutamine-ABC transport | H2O [cytosol] + ATP [cytosol] + L-Glutamine [extracellular] → ADP [cytosol] + Phosphate [cytosol] + L-Glutamine [cytosol] + H+ [cytosol] | several | 3.6.3.21, 7.4.2.1 | peg.824 | -
Dipeptide transport via ABC system (gly-asp) | H2O [cytosol] + ATP [cytosol] + gly-asp-L [extracellular] → ADP [cytosol] + Phosphate [cytosol] + H+ [cytosol] + gly-asp-L [cytosol] | several | 3.6.3.23 | (peg.1358 and peg.1359) or peg.1703 or peg.1989 or peg.2670 | -
Mercury (Hg+2) ABC transporter | H2O [cytosol] + ATP [cytosol] + Hg2+ [cytosol] → ADP [cytosol] + Phosphate [cytosol] + H+ [cytosol] + Hg2+ [extracellular] | several | - | peg.1678 | -
L-Valine-ABC transport | H2O [cytosol] + ATP [cytosol] + L-Valine [extracellular] → ADP [cytosol] + Phosphate [cytosol] + H+ [cytosol] + L-Valine [cytosol] | several | 3.6.3.22 | (peg.1048 and peg.1049 and peg.1050 and peg.1051 and peg.1052) or (peg.305 and peg.330 and peg.331 and peg.332 and peg.333) | -
Dipeptide transport via ABC system (ala-leu) | H2O [cytosol] + ATP [cytosol] + Ala-Leu [extracellular] → ADP [cytosol] + Phosphate [cytosol] + H+ [cytosol] + Ala-Leu [cytosol] | several | 3.6.3.23, 3.A.1.5.- | (peg.1358 and peg.1359) or peg.1703 or peg.1989 or peg.2670 | -
sulfate transport in via proton symport | Sulfate [extracellular] + H+ [extracellular] ⇌ Sulfate [cytosol] + H+ [cytosol] | several | 2.A.53.-.- | peg.931 | -
Deoxyribose transport via ABC system | H2O [cytosol] + ATP [cytosol] + Thyminose [extracellular] → ADP [cytosol] + Phosphate [cytosol] + H+ [cytosol] + Thyminose [cytosol] | several | 3.6.3.17 | peg.716 | -
Betaine-ABC transport | H2O [cytosol] + ATP [cytosol] + BET [extracellular] → ADP [cytosol] + Phosphate [cytosol] + H+ [cytosol] + BET [cytosol] | several | 3.A.1.12.- | peg.440 | -
betaine (glycine betaine) transport in/out via proton symport | H+ [extracellular] + BET [extracellular] ⇌ H+ [cytosol] + BET [cytosol] | several | 2.A.1.6.- | peg.3245 | -
ATP:GTP 3'-pyrophosphotransferase | ATP + GTP ⇌ AMP + Guanosine 5'-triphosphate,3'-diphosphate | cytosol | 2.7.6.5 | peg.973 | -
magnesium transport in/out via permease (no H+) | Mg [extracellular] → Mg [cytosol] | several | 1.A.35.-.- | peg.1159 or peg.1976 | -